Drug metabolism - cytochrome P450 in Gardnerella vaginalis
Subsystem of 2702.527 (emmamglass/bacterialvaginosis_interactions), a genome-scale metabolic model of Gardnerella vaginalis. It holds 4 reactions and 2 genes.
The model file names no subsystems; reactions are grouped by the subsystem or pathway that their identifiers have in BiGG, VMH, KEGG or MetaCyc, so a group may be only a fragment of its pathway.
Gene identifiers with a prefix, such as abs:AZOBR_p1130155, appear to be sequence matches in KEGG and can belong to other species.

1. 4-Glutathionyl Cyclophosphamide Hydrolase (rxn11808_c), EC 2.5.1.18
   Aldophosphamide + GSH <-> 4-Glutathionyl cyclophosphamide + H2O  (cytosol)
   Genes: abs:AZOBR_p1130155

2. 2-phenyl-1,3-propanediol monocarbamate:NAD+ oxidoreductase (rxn11834_c), EC 1.1.1.1
   2-Phenyl-1,3-propanediol monocarbamate + NAD <-> 3-Carbamoyl-2-phenylpropionaldehyde + NADH + H+  (cytosol)
   Genes: gvg:HMPREF0421_20841

3. 4-hydroxy-5-phenyltetrahydro-1,3-oxazin-2-one:NAD+ oxidoreductase (rxn11838_c), EC 1.1.1.1
   4-Hydroxy-5-phenyltetrahydro-1,3-oxazin-2-one + NAD -> 5-Phenyl-1,3-oxazinane-2,4-dione + NADH + H+  (cytosol)
   Genes: gvg:HMPREF0421_20841

4. alcophosphamide:NAD+ oxidoreductase (rxn11809_c), EC 1.1.1.1
   NADH + H+ + Aldophosphamide <-> Alcophosphamide + NAD  (cytosol)
   Genes: gvg:HMPREF0421_20841